A KEGG organism pathway
Organism: Nonlabens sp. MIC269 (Prokaryotes > Bacteria > Bacteroidota > Nonlabens)
The steps and any description are KEGG's general ones. This genome's genes are matched to them by orthology.

Genes
* AAT17_02385: molecular chaperone Hsp90 [K04079]
* AAT17_00860: tRNA-Met [K14230]
* AAT17_07235: tRNA-Met [K14230]
* AAT17_11590: tRNA-Met [K14230]
* AAT17_00500: molecular chaperone DnaK [K04043]
* groEL (AAT17_11485): molecular chaperone GroEL [K04077; EC 5.6.1.7]

This pathway is Integrated stress response (ISR) signaling pathway - Nonlabens sp. MIC269.
KEGG pathway nom04156
Class: Cellular Processes > Cell growth and death
